Path2Models BMID000000140614: Dioxin degradation
Organism: Lactobacillus brevis (strain ATCC 367 / JCM 1170)
2 reactions and 3 genes.
The model assigns no subsystems; reactions are grouped by the KEGG pathway of their KEGG reaction, so a group may be only a fragment of its pathway. Arrows are two-way because the pipeline did not curate directions.

reaction | equation | compartment | EC | gene rule | PMID
MNXR353_i: acetaldehyde:NAD+ oxidoreductase (CoA-acetylating) | H(+) + NADH(2-) + acetyl-CoA(4-) <-> CoA + acetaldehyde + NAD(+) | intracellular | 1.2.1.10 | LVIS_0119 or MetaCyc_GJ8S_119_MONOMER | -
MNXR59574_i: R03966 | (3E)-2-oxohex-3-enedioate <-> (3E)-2-oxohex-3-enedioate | intracellular | 5.3.2.-, 5.3.2.6 | LVIS_0898 | -